One subsystem of AGORA 1.03 Proteus mirabilis ATCC 29906, a genome-scale metabolic model of Proteus mirabilis ATCC 29906: 10 reactions and 12 genes.

1. 1-pyrroline-5-carboxylate dehydrogenase, EC 1.2.1.88, 1.5.1.12
   1-Pyrroline-5-carboxylate + 2 H2O + NAD+ → L-glutamate(1-) + H+ + NADH  (cytosol)
   Genes: g.2021.peg.3428

2. Glutamine Synthetase, EC 6.3.1.2
   ATP + L-glutamate(1-) + Ammonium → ADP + L-glutamine + H+ + phosphate  (cytosol)
   Genes: 525369.4.peg.3300

3. glutaminase, EC 1.4.1.13, 1.4.7.1, 3.5.1.2
   L-glutamine + H2O → L-glutamate(1-) + Ammonium  (cytosol)
   Genes: 525369.4.peg.1683

4. Glutamate Decarboxylase, EC 4.1.1.15
   L-glutamate(1-) + H+ → 4-Aminobutanoate + CO2  (cytosol)
   Genes: g.2021.peg.1909 or g.2021.peg.1244

5. glutamate dehydrogenase (NADP), EC 1.4.1.13, 1.4.1.3, 1.4.1.4
   L-glutamate(1-) + H2O + NADP+ ⇌ 2-Oxoglutarate + H+ + NADPH + Ammonium  (cytosol)
   Genes: 525369.4.peg.3184

6. D-alanine transaminase, EC 2.6.1.21
   2-Oxoglutarate + D-alanine ⇌ D-Glutamate + pyruvate  (cytosol)
   Genes: g.2021.peg.3193

7. glutamate racemase, EC 5.1.1.3
   D-Glutamate ⇌ L-glutamate(1-)  (cytosol)
   Genes: 525369.4.peg.2956

8. L-Glutamate:NADP+ oxidoreductase (transaminating)
   2 L-glutamate(1-) + NADP+ ⇌ 2-Oxoglutarate + L-glutamine + H+ + NADPH  (cytosol)
   Genes: (g.2021.peg.1620) and (g.2021.peg.1557)

9. glutamate synthase (NADPH), EC 1.4.1.13
   2-Oxoglutarate + L-glutamine + H+ + NADPH → 2 L-glutamate(1-) + NADP+  (cytosol)
   Genes: 525369.4.peg.2048 or 525369.4.peg.2049

10. 1-pyrroline-5-carboxylate dehydrogenase, EC 1.2.1.88, 1.5.1.12
   L-Glutamate 5-semialdehyde + H2O + NAD+ → L-glutamate(1-) + 2 H+ + NADH  (cytosol)
   Genes: g.2021.peg.3428

Genes: g.2021.peg.3193, 525369.4.peg.3300, g.2021.peg.1909, g.2021.peg.1244, 525369.4.peg.3184, 525369.4.peg.1683, g.2021.peg.1620, g.2021.peg.1557, 525369.4.peg.2956, 525369.4.peg.2048, 525369.4.peg.2049, g.2021.peg.3428

Subsystem: Glutamate metabolism